Butanoate metabolism in an organism or community that the file does not name
Subsystem of SRR9220250.asm1 (Gibbons-Lab/2021_microbiome_course_data), a genome-scale metabolic model of an organism or community that the file does not name. It holds 13 reactions and 8 genes.
The model file names no subsystems; reactions are grouped by the subsystem or pathway that their identifiers have in BiGG, VMH, KEGG or MetaCyc, so a group may be only a fragment of its pathway.

reaction | equation | compartment | EC | gene rule | PMID
Alcohol dehydrogenase (butanol) NADP depnedent | Butanol + Nicotinamide adenine dinucleotide phosphate -> Butanal + H+ + Nicotinamide adenine dinucleotide phosphate - reduced | cytosol | 1.1.1.-, 1.1.1.1, 1.1.1.188, 1.1.1.2, 1.1.1.21 | k141_86_24 | -
Butanol synthase | Butanal + H+ + Nicotinamide adenine dinucleotide - reduced <-> 1-Butanol + Nicotinamide adenine dinucleotide | cytosol | 1.1.1.- | k141_86_24 | -
Butanol synthase (NADPH) | Butanal + H+ + Nicotinamide adenine dinucleotide phosphate - reduced -> 1-Butanol + Nicotinamide adenine dinucleotide phosphate | cytosol | 1.1.1.-, 1.1.1.1, 1.1.1.188, 1.1.1.2, 1.1.1.21 | k141_24_71 or k141_86_24 | -
3-HYDROXYBUTYRATE-DEHYDROGENASE-RXN | (R)-3-Hydroxybutanoate + Nicotinamide adenine dinucleotide <-> Acetoacetate + H+ + Nicotinamide adenine dinucleotide - reduced | cytosol | 1.1.1.30 | k141_10_12 | -
BNOCA | Butanoyl-CoA + H+ + Nicotinamide adenine dinucleotide phosphate - reduced -> Butanal + Coenzyme A + Nicotinamide adenine dinucleotide phosphate | cytosol | - | k141_86_24 | -
Butyryl-coA reductase (NADH) | Butanoyl-CoA + H+ + Nicotinamide adenine dinucleotide - reduced -> Butanal + Coenzyme A + Nicotinamide adenine dinucleotide | cytosol | 1.2.1.10, 1.2.1.57, 1.2.1.87 | k141_86_24 | -
R R  butanediol dehydrogenase | R R 2 3 Butanediol + Nicotinamide adenine dinucleotide <-> R Acetoin + H+ + Nicotinamide adenine dinucleotide - reduced | cytosol | 1.1.1.4 | k141_76_1 | -
Butyrate kinase | ATP + Butyrate (n-C4:0) <-> ADP + Butanoyl phosphate | cytosol | 2.7.2.7 | - | -
Phosphate butyryltransferase | Butanoyl-CoA + Phosphate <-> Butanoyl phosphate + Coenzyme A | cytosol | 2.3.1.19 | k141_18_7 | -
3-Hydroxybutanoyl-CoA:NADP+ oxidoreductase | Acetoacetyl-CoA + H+ + Nicotinamide adenine dinucleotide phosphate - reduced <-> (S)-3-Hydroxybutanoyl-CoA + Nicotinamide adenine dinucleotide phosphate | cytosol | 1.1.1.157, 1.1.1.35 | k141_73_72 | -
HCO3 equilibration reaction | CO2 + H2O <-> H+ + Bicarbonate | cytosol | 4.2.1.1 | k141_89_9 (can also be spontaneous) | -
HMGL_2 | Hydroxymethylglutaryl CoA -> Acetoacetate + Acetyl-CoA | cytosol | - | k141_73_72 | -
AAAN | Acetaldehyde + Acetyl-CoA + H+ + Nicotinamide adenine dinucleotide - reduced <-> S-acetoin + Coenzyme A + Nicotinamide adenine dinucleotide | cytosol | - | k141_90_81 | -